Dicarboxylic acid degradation in Yarrowia lipolytica CLIB122
Subsystem of Ylipolytica (BioSystemsUM/merlinv4_paper), a genome-scale metabolic model of Yarrowia lipolytica CLIB122. It holds 24 reactions.

- O2 + Hexadecanedioyl-Coa → Hydrogen_peroxide + Enoyl-hexadecanedioyl-Coa in the peroxisome. acyl-CoA oxidase (hexadecanedioyl-CoA), peroxisomal, no gene assigned.
- H2O + Enoyl-hexadecanedioyl-Coa ⇌ Hydroxy-hexadecanedioyl-Coa in the peroxisome. 3-hydroxyacyl-CoA dehydratase (3-hydroxyhexadecanedioyl-CoA), peroxisomal, no gene assigned.
- Nicotinamide adenine dinucleotide + Hydroxy-hexadecanedioyl-Coa ⇌ H + Nicotinamide adenine dinucleotide reduced + Oxo-hexadecanedioyl-Coa in the peroxisome. 3-hydroxyacyl-CoA dehydrogenase (3-oxohexadecanedioyl-CoA), peroxisomal, no gene assigned.
- Coenzyme_A + Oxo-hexadecanedioyl-Coa → Acetyl_CoA + Tetradecanedioyl-Coa in the peroxisome. acetyl-CoA C-acetyltransferase (hexadecanedioyl-CoA), peroxisomal, no gene assigned.
- O2 + Tetradecanedioyl-Coa → Hydrogen_peroxide + Enoyl-tetradecanedioyl-Coa in the peroxisome. acyl-CoA oxidase (tetradecanedioyl-CoA), peroxisomal, no gene assigned.
- H2O + Enoyl-tetradecanedioyl-Coa ⇌ Hydroxy-tetradecanedioyl-Coa in the peroxisome. 3-hydroxyacyl-CoA dehydratase (3-hydroxytetradecanedioyl-CoA), peroxisomal, no gene assigned.
- Nicotinamide adenine dinucleotide + Hydroxy-tetradecanedioyl-Coa ⇌ H + Nicotinamide adenine dinucleotide reduced + Oxo-tetradecanedioyl-Coa in the peroxisome. 3-hydroxyacyl-CoA dehydrogenase (3-oxotetradecanedioyl-CoA), peroxisomal, no gene assigned.
- Coenzyme_A + Oxo-tetradecanedioyl-Coa → Acetyl_CoA + Dodecanedioyl-Coa in the peroxisome. acetyl-CoA C-acetyltransferase (tetradecanedioyl-CoA), peroxisomal, no gene assigned.
- O2 + Dodecanedioyl-Coa → Hydrogen_peroxide + Enoyl-dodecanedioyl-Coa in the peroxisome. acyl-CoA oxidase (dodecanedioyl-CoA), peroxisomal, no gene assigned.
- H2O + Enoyl-dodecanedioyl-Coa ⇌ Hydroxy-dodecanedioyl-Coa in the peroxisome. 3-hydroxyacyl-CoA dehydratase (3-hydroxydodecanedioyl-CoA), peroxisomal, no gene assigned.
- Nicotinamide adenine dinucleotide + Hydroxy-dodecanedioyl-Coa ⇌ H + Nicotinamide adenine dinucleotide reduced + Oxo-dodecanedioyl-Coa in the peroxisome. 3-hydroxyacyl-CoA dehydrogenase (3-oxododecanedioyl-CoA), peroxisomal, no gene assigned.
- Coenzyme_A + Oxo-dodecanedioyl-Coa → Acetyl_CoA + Decanedioyl-Coa in the peroxisome. acetyl-CoA C-acetyltransferase (dodecanedioyl-CoA), peroxisomal, no gene assigned.
- O2 + Decanedioyl-Coa → Hydrogen_peroxide + Enoyl-decanedioyl-Coa in the peroxisome. acyl-CoA oxidase (decanedioyl-CoA), peroxisomal, no gene assigned.
- H2O + Enoyl-decanedioyl-Coa ⇌ Hydroxy-decanedioyl-Coa in the peroxisome. 3-hydroxyacyl-CoA dehydratase (3-hydroxydodecanedioyl-CoA), peroxisomal, no gene assigned.
- Nicotinamide adenine dinucleotide + Hydroxy-decanedioyl-Coa ⇌ H + Nicotinamide adenine dinucleotide reduced + Oxo-decanedioyl-Coa in the peroxisome. 3-hydroxyacyl-CoA dehydrogenase (3-oxodecanedioyl-CoA), peroxisomal, no gene assigned.
- Coenzyme_A + Oxo-decanedioyl-Coa → Acetyl_CoA + Octanedioyl-Coa in the peroxisome. acetyl-CoA C-acetyltransferase (decanedioyl-CoA), peroxisomal, no gene assigned.
- O2 + Octanedioyl-Coa → Hydrogen_peroxide + Enoyl-octanedioyl-Coa in the peroxisome. acyl-CoA oxidase (octanedioyl-CoA), peroxisomal, no gene assigned.
- H2O + Enoyl-octanedioyl-Coa ⇌ Hydroxy-octanedioyl-Coa in the peroxisome. 3-hydroxyacyl-CoA dehydratase (3-hydroxyoctanedioyl-CoA), peroxisomal, no gene assigned.
- Nicotinamide adenine dinucleotide + Hydroxy-octanedioyl-Coa ⇌ H + Nicotinamide adenine dinucleotide reduced + Oxo-octanedioyl-Coa in the peroxisome. 3-hydroxyacyl-CoA dehydrogenase (3-oxooctanedioyl-CoA), peroxisomal, no gene assigned.
- Coenzyme_A + Oxo-octanedioyl-Coa → Acetyl_CoA + adipoyl-Coa in the peroxisome. acetyl-CoA C-acetyltransferase (octanedioyl-CoA), peroxisomal, no gene assigned.
- O2 + adipoyl-Coa → Hydrogen_peroxide + Enoyl-adipoyl-Coa in the peroxisome. acyl-CoA oxidase (adipoyl-CoA), peroxisomal, no gene assigned.
- H2O + Enoyl-adipoyl-Coa ⇌ Hydroxy-adipoyl-Coa in the peroxisome. 3-hydroxyacyl-CoA dehydratase (3-hydroxyadipoyl-CoA), peroxisomal, no gene assigned.
- Nicotinamide adenine dinucleotide + Hydroxy-adipoyl-Coa ⇌ H + Nicotinamide adenine dinucleotide reduced + Oxo-adipoyl-Coa in the peroxisome. 3-hydroxyacyl-CoA dehydrogenase (3-oxoadipoyl-CoA), peroxisomal, no gene assigned.
- Coenzyme_A + Oxo-adipoyl-Coa → Acetyl_CoA + Succinyl_CoA in the peroxisome. acetyl-CoA C-acetyltransferase (adipoyl-CoA), peroxisomal, no gene assigned.